Choline and Betaine Uptake and Betaine Biosynthesis in Klebsiella pneumoniae subsp. pneumoniae MGH 78578
Subsystem of Klebsiella_pneumoniae_MGH_78578_SEED_model (yw595/SEED), a genome-scale metabolic model of Klebsiella pneumoniae subsp. pneumoniae MGH 78578. It holds 3 reactions and 2 genes.

reaction | equation | compartment | EC | gene rule | PMID
rxn01868: p-Cumic alcohol:NADP+ oxidoreductase | H2O + NADP + Betaine aldehyde ⇌ NADPH + 2 H+ + BET | cytosol | 1.2.1.8 | peg.603 | -
rxn01867: p-cumic alcohol:NAD+ oxidoreductase | H2O + NAD + Betaine aldehyde ⇌ NADH + 2 H+ + BET | cytosol | 1.2.1.8 | peg.603 | -
rxn00756: Choline sulfate sulfohydrolase | H2O + Choline sulfate → Sulfate + H+ + Choline | cytosol | 3.1.6.6 | peg.2839 | -